EMBL GEMs Bacteroides stercoris ATCC 43183: Glycolysis / Gluconeogenesis
Organism: Bacteroides stercoris ATCC 43183
18 reactions and 28 genes.
The model file names no subsystems; reactions are grouped by the subsystem or pathway that their identifiers have in BiGG, VMH, KEGG or MetaCyc, so a group may be only a fragment of its pathway.

1. Alcohol dehydrogenase (ethanol, NADP), EC 1.1.1.1, 1.1.1.184, 1.1.1.2
   Ethanol + NADP+ <-> Acetaldehyde + H+ + NADPH  (cytosol)
   Genes: BACSTE_RS02125

2. Enolase, EC 4.2.1.11
   D-Glycerate 2-phosphate <-> H2O + Phosphoenolpyruvate  (cytosol)
   Genes: eno

3. Pyruvate kinase, EC 2.7.1.40
   ADP + H+ + Phosphoenolpyruvate -> ATP + Pyruvate  (cytosol)
   Genes: pyk or fabF

4. Glycine-cleavage complex, EC 1.8.1.4
   NAD+ + Dihydrolipolprotein -> H+ + NADH + Lipoylprotein  (cytosol)
   Genes: BACSTE_RS13615 or lpdA

5. Phosphoglycerate mutase, EC 5.4.2.12
   D-Glycerate 2-phosphate <-> 3-Phospho-D-glycerate  (cytosol)
   Genes: BACSTE_RS00970 or gpmA or BACSTE_RS01515 or gpmI

6. Phosphoglycerate kinase, EC 2.7.2.3
   3-Phospho-D-glycerate + ATP <-> 3-Phospho-D-glyceroyl phosphate + ADP  (cytosol)
   Genes: WP_005654666.1

7. Glyceraldehyde-3-phosphate dehydrogenase, EC 1.2.1.59
   Glyceraldehyde 3-phosphate + NAD+ + Phosphate <-> 3-Phospho-D-glyceroyl phosphate + H+ + NADH  (cytosol)
   Genes: gap

8. Fructose-bisphosphate aldolase, EC 4.1.2.13
   D-Fructose 1,6-bisphosphate <-> Dihydroxyacetone phosphate + Glyceraldehyde 3-phosphate  (cytosol)
   Genes: BACSTE_RS01075 or BACSTE_RS06675

9. Triose-phosphate isomerase, EC 5.3.1.1
   Dihydroxyacetone phosphate <-> Glyceraldehyde 3-phosphate  (cytosol)
   Genes: WP_005654666.1 or tpiA

10. Fructose-bisphosphatase, EC 3.1.3.11
   D-Fructose 1,6-bisphosphate + H2O -> D-Fructose 6-phosphate + Phosphate  (cytosol)
   Genes: BACSTE_RS08845

11. Phosphofructokinase, EC 2.7.1.11
   ATP + D-Fructose 6-phosphate -> ADP + D-Fructose 1,6-bisphosphate + H+  (cytosol)
   Genes: pfkA or BACSTE_RS10755 or pfkA

12. Phosphofructokinase (ppi-dependent, EC 2.7.1.90
   D-Fructose 6-phosphate + Diphosphate -> D-Fructose 1,6-bisphosphate + H+ + Phosphate  (cytosol)
   Genes: BACSTE_RS07860

13. Glucose-6-phosphate isomerase, EC 5.3.1.9
   D-Glucose 6-phosphate <-> D-Fructose 6-phosphate  (cytosol)
   Genes: BACSTE_RS14045

14. Glucose-6-phosphate phosphatase, EC 3.1.3.9
   D-Glucose 6-phosphate + H2O -> D-Glucose + Phosphate  (cytosol)
   Genes: BACSTE_RS00890

15. Hexokinase (D-glucose:ATP), EC 2.7.1.2
   ATP + D-Glucose -> ADP + D-Glucose 6-phosphate + H+  (cytosol)
   Genes: BACSTE_RS01895 or BACSTE_RS16005 or WP_005658171.1

16. Glycogen phosphorylase
   Glycogen + Phosphate -> D-Glucose 1-phosphate  (cytosol)
   Genes: BACSTE_RS12525 or BACSTE_RS15545

17. Glucose-1-phosphate adenylyltransferase, EC 2.7.7.27
   ATP + D-Glucose 1-phosphate + H+ -> ADPglucose + Diphosphate  (cytosol)

18. Glycogen synthase (ADPGlc), EC 2.4.1.21
   ADPglucose -> ADP + Glycogen + H+  (cytosol)
   Genes: BACSTE_RS05665 or BACSTE_RS15520